SRR9275469.asm1 (Gibbons-Lab/2021_microbiome_course_data): Oxidative Phosphorylation
Organism: an organism or community that the file does not name
23 reactions and 32 genes.
The model file names no subsystems; reactions are grouped by the subsystem or pathway that their identifiers have in BiGG, VMH, KEGG or MetaCyc, so a group may be only a fragment of its pathway.

1. ATP synthase (four protons for one ATP) (periplasm) (ATPS4rpp), EC 3.6.3.14
   ADP [cytosol] + 4 H+ [periplasm] + Phosphate [cytosol] <-> ATP [cytosol] + H2O [cytosol] + 3 H+ [cytosol]
   Genes: k141_75_30 or (k141_75_30 and k141_75_37) or (k141_75_30 and k141_75_34 and k141_75_37)

2. Calcium transport via ABC system (CA2abc), EC 3.6.3.8
   ATP [cytosol] + Calcium [extracellular space] + H2O [cytosol] -> ADP [cytosol] + Calcium [cytosol] + H+ [cytosol] + Phosphate [cytosol]
   Genes: k141_99_44

3. Cytochrome oxidase bd (ubiquinol-8: 2 protons) (CYTBD)
   2 H+ [cytosol] + 0.5 O2 [cytosol] + Ubiquinol-8 [cytosol] -> H2O [cytosol] + 2 H+ [extracellular space] + Ubiquinone-8 [cytosol]
   Genes: k141_122_32

4. Cytochrome oxidase bd (ubiquinol-8: 2 protons) (periplasm) (CYTBDpp)
   2 H+ [cytosol] + 0.5 O2 [cytosol] + Ubiquinol-8 [cytosol] -> H2O [cytosol] + 2 H+ [periplasm] + Ubiquinone-8 [cytosol]
   Genes: k141_122_32

5. Hydrogenase (ubiquinone-8: 2 protons) (periplasm) (HYD1pp)
   Hydrogen [cytosol] + 2 H+ [cytosol] + Ubiquinone-8 [cytosol] -> 2 H+ [periplasm] + Ubiquinol-8 [cytosol]
   Genes: k141_55_108

6. D-lactate dehydrogenase (LDH_D2)
   D-Lactate + Ubiquinone-8 -> Pyruvate + Ubiquinol-8  (cytosol)
   Genes: k141_137_2 or k141_33_48

7. NADH dehydrogenase (ubiquinone-8 & 3 protons) (periplasm) (NADH16pp), EC 1.6.5.3
   4 H+ [cytosol] + Nicotinamide adenine dinucleotide - reduced [cytosol] + Ubiquinone-8 [cytosol] -> 3 H+ [periplasm] + Nicotinamide adenine dinucleotide [cytosol] + Ubiquinol-8 [cytosol]
   Genes: (k141_55_102 and k141_55_104 and k141_55_106 and k141_55_107 and k141_55_108 and k141_55_109) or (k141_55_100 and k141_55_102 and k141_55_104 and k141_55_106 and k141_55_107 and k141_55_108 and k141_55_109) or (k141_55_100 and k141_55_102 and k141_55_103 and k141_55_104 and k141_55_106 and k141_55_107 and k141_55_108 and k141_55_109)

8. NADH dehydrogenase (demethylmenaquinone-8 & 3 protons) (periplasm) (NADH18pp), EC 1.6.5.3
   2-Demethylmenaquinone 8 [cytosol] + 4 H+ [cytosol] + Nicotinamide adenine dinucleotide - reduced [cytosol] -> 2-Demethylmenaquinol 8 [cytosol] + 3 H+ [periplasm] + Nicotinamide adenine dinucleotide [cytosol]
   Genes: (k141_55_102 and k141_55_104 and k141_55_106 and k141_55_107 and k141_55_108 and k141_55_109) or (k141_55_100 and k141_55_102 and k141_55_104 and k141_55_106 and k141_55_107 and k141_55_108 and k141_55_109)

9. NADH dehydrogenase (ubiquinone-8 ) (NADH5)
   H+ + Nicotinamide adenine dinucleotide - reduced + Ubiquinone-8 -> Nicotinamide adenine dinucleotide + Ubiquinol-8  (cytosol)
   Genes: k141_163_15 or k141_55_100 or (k141_55_101 and k141_55_102 and k141_55_104 and k141_55_106 and k141_55_107 and k141_55_108)

10. NADH dehydrogenase (demethylmenaquinone-8 & 0 protons) (NADH9)
   2-Demethylmenaquinone 8 + H+ + Nicotinamide adenine dinucleotide - reduced -> 2-Demethylmenaquinol 8 + Nicotinamide adenine dinucleotide  (cytosol)
   Genes: k141_163_15 or (k141_55_101 and k141_55_102 and k141_55_104 and k141_55_106 and k141_55_107 and k141_55_108) or (k141_55_102 and k141_55_104 and k141_55_106 and k141_55_107 and k141_55_108 and k141_55_109)

11. NAD transhydrogenase (NADTRHD), EC 1.6.1.1, 1.6.1.2, 1.6.1.3
   Nicotinamide adenine dinucleotide + Nicotinamide adenine dinucleotide phosphate - reduced -> Nicotinamide adenine dinucleotide - reduced + Nicotinamide adenine dinucleotide phosphate  (cytosol)
   Genes: k141_130_13 or k141_48_17

12. Nitrite Reductase (NADH) (NTRIR2x), EC 1.7.1.15, 1.7.1.4
   5 H+ + 3 Nicotinamide adenine dinucleotide - reduced + Nitrite -> 2 H2O + 3 Nicotinamide adenine dinucleotide + Ammonium  (cytosol)
   Genes: k141_146_18

13. Polyphosphate kinase (PPK)
   ATP + Phosphate -> ADP + Diphosphate  (cytosol)
   Genes: k141_143_121

14. Polyphosphate kinase (PPK2)
   ATP + Diphosphate -> ADP + Inorganic triphosphate  (cytosol)
   Genes: k141_143_121

15. Quinol monooxygenase (Ubiquinol-8) (QMO2)
   2 O2 + Ubiquinol-8 -> 2 H+ + 2 Superoxide anion + Ubiquinone-8  (cytosol)

16. Succinate dehyrdogenase (SUCD4)
   Flavin adenine dinucleotide reduced + Ubiquinone-8 -> Flavin adenine dinucleotide oxidized + Ubiquinol-8  (cytosol)
   Genes: k141_32_57

17. Succinate dehydrogenase (irreversible) (SUCDi)
   Ubiquinone-8 + Succinate -> Fumarate + Ubiquinol-8  (cytosol)
   Genes: k141_151_65

18. NAD(P) transhydrogenase (periplasm) (THD2pp), EC 1.6.1.1
   2 H+ [periplasm] + Nicotinamide adenine dinucleotide - reduced [cytosol] + Nicotinamide adenine dinucleotide phosphate [cytosol] -> 2 H+ [cytosol] + Nicotinamide adenine dinucleotide [cytosol] + Nicotinamide adenine dinucleotide phosphate - reduced [cytosol]
   Genes: k141_48_17

19. Thioredoxin reductase (NADPH) (TRDR), EC 1.6.4.5, 1.8.1.9
   H+ + Nicotinamide adenine dinucleotide phosphate - reduced + Oxidized thioredoxin -> Nicotinamide adenine dinucleotide phosphate + Reduced thioredoxin  (cytosol)
   Genes: k141_106_76 or k141_106_77 or k141_143_51 or k141_55_17 or k141_58_87 or (k141_106_77 and k141_143_51) or (k141_143_51 and k141_55_17)

20. Cytochrome oxidase bd (menaquinol-8: 2 protons) (periplasm) (CYTBD2pp)
   2 H+ [cytosol] + Menaquinol 8 [cytosol] + 0.5 O2 [cytosol] -> H2O [cytosol] + 2 H+ [periplasm] + Menaquinone 8 [cytosol]
   Genes: k141_122_32 or (k141_104_23 and k141_122_32 and k141_122_33 and k141_134_49)

21. NADH dehydrogenase (menaquinone-8 & 0 protons) (NADH10)
   H+ + Menaquinone 8 + Nicotinamide adenine dinucleotide - reduced -> Menaquinol 8 + Nicotinamide adenine dinucleotide  (cytosol)
   Genes: k141_163_15 or (k141_55_101 and k141_55_102 and k141_55_104 and k141_55_106 and k141_55_107 and k141_55_108) or (k141_55_102 and k141_55_104 and k141_55_106 and k141_55_107 and k141_55_108 and k141_55_109)

22. NADH dehydrogenase (menaquinone-8 & 3 protons) (periplasm) (NADH17pp), EC 1.6.5.3
   4 H+ [cytosol] + Menaquinone 8 [cytosol] + Nicotinamide adenine dinucleotide - reduced [cytosol] -> 3 H+ [periplasm] + Menaquinol 8 [cytosol] + Nicotinamide adenine dinucleotide [cytosol]
   Genes: (k141_55_102 and k141_55_104 and k141_55_106 and k141_55_107 and k141_55_108 and k141_55_109) or (k141_55_100 and k141_55_102 and k141_55_104 and k141_55_106 and k141_55_107 and k141_55_108 and k141_55_109)

23. NADPH Quinone Reductase (Menaquinone-8) (NADPHQR3)
   H+ + Menaquinone 8 + Nicotinamide adenine dinucleotide phosphate - reduced -> Menaquinol 8 + Nicotinamide adenine dinucleotide phosphate  (cytosol)
   Genes: k141_65_46

Genes: k141_75_30, k141_75_37, k141_75_34, k141_99_44, k141_122_32, k141_104_23, k141_122_33, k141_134_49, k141_55_108, k141_137_2, k141_33_48, k141_163_15, k141_55_101, k141_55_102, k141_55_104, k141_55_106, k141_55_107, k141_55_109, k141_55_100, k141_55_103, k141_65_46, k141_130_13, k141_48_17, k141_146_18, k141_143_121, k141_32_57, k141_151_65, k141_106_76, k141_106_77, k141_143_51, k141_55_17, k141_58_87